One subsystem of SRR9206184.asm1 (Gibbons-Lab/2021_microbiome_course_data), a genome-scale metabolic model of an organism or community that the file does not name: 9 reactions and 8 genes.
The model file names no subsystems; reactions are grouped by the subsystem or pathway that their identifiers have in BiGG, VMH, KEGG or MetaCyc, so a group may be only a fragment of its pathway.

1. Methylcrotonoyl-CoA carboxylase, EC 6.4.1.4
   3-Methylbut-2-enoyl-CoA + ATP + Bicarbonate => 3-Methylglutaconyl-CoA + ADP + H+ + Phosphate  (cytosol)
   Genes: k141_104_25 or (k141_104_23 and k141_104_25)
   KEGG R04138; MetaNetX MNXR101411

2. Methylglutaconyl-CoA hydratase, EC 4.2.1.18
   3-Methylglutaconyl-CoA + H2O <=> Hydroxymethylglutaryl CoA  (cytosol)
   MetaNetX MNXR101513

3. 2-oxoisovalerate dehydrogenase (acylating; 4-methyl-2-oxopentaoate), EC 1.2.1.25
   4-Methyl-2-oxopentanoate + CoA + NAD+ <=> CO2 + Isovaleryl-CoA + NADH  (cytosol)
   Genes: (k141_136_72 and k141_36_29) or (k141_139_31 and k141_36_29) or (k141_36_29 and k141_36_30) or (k141_136_72 and k141_36_29 and k141_36_30) or (k141_139_31 and k141_36_29 and k141_36_30)
   Rhea 25177, 25178; KEGG R01651; MetaNetX MNXR102172

4. 2-oxoisovalerate dehydrogenase (acylating; 3-methyl-2-oxobutanoate), EC 1.2.1.25
   3-Methyl-2-oxobutanoate + CoA + NAD+ => CO2 + Isobutyryl-CoA + NADH  (cytosol)
   Genes: (k141_136_72 and k141_36_29) or (k141_139_31 and k141_36_29) or (k141_36_29 and k141_36_30) or (k141_136_72 and k141_36_29 and k141_36_30) or (k141_139_31 and k141_36_29 and k141_36_30)
   Rhea 13997, 13998; KEGG R01210; MetaNetX MNXR102173

5. 2-oxoisovalerate dehydrogenase (acylating; 3-methyl-2-oxopentanoate), EC 1.2.1.25
   (S)-3-Methyl-2-oxopentanoate + CoA + NAD+ => 2-Methylbutanoyl-CoA + CO2 + NADH  (cytosol)
   Genes: (k141_136_72 and k141_36_29) or (k141_139_31 and k141_36_29) or (k141_36_29 and k141_36_30) or (k141_136_72 and k141_36_29 and k141_36_30) or (k141_139_31 and k141_36_29 and k141_36_30)
   Rhea 30907, 30908; MetaNetX MNXR102174

6. 2-oxoisovalerate dehydrogenase (acylating; 3-methyl-2-oxopentanoate), EC 1.3.99.3
   2-Methylbutanoyl-CoA + FAD => Trans-2-Methylbut-2-enoyl-CoA + FADH2  (cytosol)
   Rhea 43780, 43781; MetaNetX MNXR95306

7. 2 Methylprop 2 enoyl CoA  2 Methylbut 2 enoyl CoA, EC 4.2.1.17
   Trans-2-Methylbut-2-enoyl-CoA + H2O => (S)-3-Hydroxy-2-methylbutyryl-CoA  (cytosol)
   Genes: k141_116_22
   Rhea 31119, 31120; KEGG R04204; MetaNetX MNXR97894

8. 3 hydroxyacyl CoA dehydrogenase  2 Methylacetoacetyl CoA, EC 1.1.1.178, 1.1.1.35
   (S)-3-Hydroxy-2-methylbutyryl-CoA + NAD+ <=> 2-Methyl-3-acetoacetyl-CoA + H+ + NADH  (cytosol)
   Genes: k141_115_26
   Rhea 13281, 13282; KEGG R04203; MetaNetX MNXR100550

9. 2-Methylacetyl-CoA thiolase, EC 2.3.1.16, 2.3.1.9
   2-Methyl-3-acetoacetyl-CoA + CoA => Acetyl-CoA + Propanoyl-CoA  (cytosol)
   Rhea 30719, 30720; KEGG R00927; MetaNetX MNXR95195

Genes: k141_116_22, k141_115_26, k141_104_25, k141_104_23, k141_136_72, k141_36_29, k141_139_31, k141_36_30

Subsystem: Valine, leucine and isoleucine degradation